Model Exported from COBRA Toolbox (emilpaulitz/PCM): MetaCyc:NAD(P)/NADPH interconversion
Organism: Arabidopsis thaliana
5 reactions and 1 gene.

1. NAD kinase (NADK_h), EC 2.7.1.23
   Adenosine 5-triphosphate + NAD+ + 0.0776697 prot_Q9C5W3 → NADP+ + Adenosine 5-diphosphate + H+, proton  (chloroplast)
   Genes: NADK2 [At1g21640]

2. ATP:NADH 2'-phosphotransferase (R00105), EC 2.7.1.86
   Adenosine 5-triphosphate + NADH + 0.306794 prot_standard → NADPH + Adenosine 5-diphosphate + H+, proton  (chloroplast)
   Note: Evidence and GPR from Uniprot or BRENDA

3. NADPH:NAD+ oxidoreductase (R00112), EC 1.6.1.1, 1.6.1.2, 1.6.1.3
   NADPH + NAD+ + 0.306794 prot_standard → NADH + NADP+  (chloroplast)

4. NADPH:NAD+ oxidoreductase (reversible) (R00112_REV), EC 1.6.1.1, 1.6.1.2, 1.6.1.3
   NADH + NADP+ + 0.306794 prot_standard → NADPH + NAD+  (chloroplast)

5. NADP+ 2'-phosphohydrolase (R00118), EC 3.1.3.108
   H2O, water + NADP+ + 0.306794 prot_standard → Orthophosphate + NAD+  (chloroplast)
   Note: Evidence and GPR from Uniprot or BRENDA